AGORA2 Streptococcus nov ERR2221358: Glycine, serine, alanine, and threonine metabolism
Organism: Streptococcus nov ERR2221358
9 reactions and 8 genes.

- L-aspartate + ATP → 4-Phospho-L-aspartate + ADP in the cytosol. aspartate kinase, irreversible, encoded by ERR2221358.contigs.RAST.CDS.388.
- L-Aspartate 4-semialdehyde + NADP+ + phosphate ⇌ 4-Phospho-L-aspartate + H+ + NADPH in the cytosol. aspartate-semialdehyde dehydrogenase (EC 1.2.1.11), encoded by ERR2221358.contigs.RAST.CDS.1770. MetaNetX MNXR832.
- L-homoserine + NAD+ ⇌ L-Aspartate 4-semialdehyde + H+ + NADH in the cytosol. homoserine dehydrogenase (NADH) (EC 1.1.1.3), encoded by ERR2221358.contigs.RAST.CDS.210. MetaNetX MNXR3044.
- L-homoserine + NADP+ ⇌ L-Aspartate 4-semialdehyde + H+ + NADPH in the cytosol. homoserine dehydrogenase (NADPH) (EC 1.1.1.3), encoded by ERR2221358.contigs.RAST.CDS.210. MetaNetX MNXR3045.
- ATP + L-homoserine → ADP + H+ + O-phosphonato-L-homoserine(2-) in the cytosol. homoserine kinase (EC 2.7.1.39), encoded by ERR2221358.contigs.RAST.CDS.211. Rhea 13988; KEGG R01771; MetaNetX MNXR100737.
- H2O + O-phosphonato-L-homoserine(2-) → phosphate + L-threonine in the cytosol. Threonine Synthase (EC 4.2.3.1), encoded by ERR2221358.contigs.RAST.CDS.1138. KEGG R01466; MetaNetX MNXR104846.
- L-threonine → 2-Oxobutanoate + Ammonium in the cytosol. L-Threonine Deaminase (EC 4.3.1.19), encoded by ERR2221358.contigs.RAST.CDS.73. KEGG R00996; MetaNetX MNXR104714.
- H2O + O-Phospho-L-serine → phosphate + L-serine in the cytosol. Phosphoserine Phosphatase (L-Serine) (EC 3.1.3.3), encoded by ERR2221358.contigs.RAST.CDS.941. Rhea 21211; KEGG R00582; MetaNetX MNXR103260.
- L-serine + 5,6,7,8-Tetrahydrofolate ⇌ Glycine + H2O + 5,10-Methylenetetrahydrofolate in the cytosol. Glycine Hydroxymethyltransferase, Reversible (EC 2.1.2.1), encoded by ERR2221358.contigs.RAST.CDS.1804. Rhea 15484; KEGG R00945; MetaNetX MNXR100142.

Genes: ERR2221358.contigs.RAST.CDS.1770, ERR2221358.contigs.RAST.CDS.388, ERR2221358.contigs.RAST.CDS.1804, ERR2221358.contigs.RAST.CDS.210, ERR2221358.contigs.RAST.CDS.211, ERR2221358.contigs.RAST.CDS.941, ERR2221358.contigs.RAST.CDS.73, ERR2221358.contigs.RAST.CDS.1138